Fatty acid oxidation in Bacteroides cellulosilyticus CL02T12C19
Subsystem of AGORA2 Bacteroides cellulosilyticus CL02T12C19, a genome-scale metabolic model of Bacteroides cellulosilyticus CL02T12C19, version 2.01. It holds 15 reactions and 22 genes.

reaction | equation | compartment | EC | gene rule | PMID
O-Acylcarnitine acylhydrolase | H2O + O-Acylcarnitine ⇌ R total + L-Carnitine + H+ | cytosol | - | WP_051035925.1 or pgl | -
Acetyl Coenzyme A Carboxylase | Acetyl-CoA + ATP + Bicarbonate → ADP + H+ + Malonyl-CoA + phosphate | cytosol | 6.4.1.2 | HMPREF1062_RS06670 | -
Malonyl Coenzyme A-Acp Transacylase | acyl carrier protein + Malonyl-CoA ⇌ CoA + Malonyl-[acyl-carrier protein] | cytosol | 2.3.1.85 | HMPREF1062_RS17460 or WP_007217965.1 or HMPREF1062_RS21135 or fabD | -
Acetyl Coenzyme A Acp Transacylase | acyl carrier protein + Acetyl-CoA ⇌ Acetyl-ACP + CoA | cytosol | 2.3.1.38 | (HMPREF1062_RS23250 or HMPREF1062_RS16620 or HMPREF1062_RS17550 or HMPREF1062_RS17480 or HMPREF1062_RS22600 or HMPREF1062_RS06810 or HMPREF1062_RS02720 or HMPREF1062_RS06005) and (HMPREF1062_RS00150 or HMPREF1062_RS10015 or HMPREF1062_RS00140) | -
fatty-acid-CoA thioesterase (hexadecanoate) | H2O + Palmitoyl-CoA (n-C16:0CoA) → CoA + H+ + Hexadecanoate (n-C16:0) | cytosol | 3.1.2.2, 3.1.2.22 | HMPREF1062_RS23485 or INE78_RS26840 | -
fatty-acid-CoA thioesterase (octadecanoate) | H2O + Stearoyl-CoA (n-C18:0CoA) → CoA + H+ + octadecanoate (n-C18:0) | cytosol | 3.1.2.2 | INE78_RS26840 or HMPREF1062_RS23485 | -
fatty-acid-CoA thioesterase (octadecenoate) | H2O + Octadecenoyl-CoA (n-C18:1CoA) → CoA + H+ + octadecenoate (n-C18:1) | cytosol | - | HMPREF1062_RS23485 or INE78_RS26840 | -
Palmitoyl Coenzyme A Hydrolase | H2O + alpha-Linolenoyl-CoA → CoA + H+ + alpha-linolenate | cytosol | 3.1.2.2 | INE78_RS26840 or HMPREF1062_RS23485 | -
Palmitoyl Coenzyme A Hydrolase | H2O + timnodonyl coenzyme A → CoA + H+ + timnodonic acid C20:5, n-3 | cytosol | 3.1.2.2 | HMPREF1062_RS23485 or INE78_RS26840 | -
Palmitoyl Coenzyme A Hydrolase | cervonyl coenzyme A + H2O → CoA + cervonic acid, C22:6 n-3 + H+ | cytosol | 3.1.2.2 | INE78_RS26840 or HMPREF1062_RS23485 | -
Palmitoyl Coenzyme A Hydrolase | H2O + linoleic coenzyme A → CoA + H+ + linoleate | cytosol | 3.1.2.2 | HMPREF1062_RS23485 or INE78_RS26840 | -
Palmitoyl Coenzyme A Hydrolase | H2O + gamma-linolenoyl-CoA(4-) → CoA + H+ + gamma-linolenate | cytosol | 3.1.2.2 | HMPREF1062_RS23485 or INE78_RS26840 | -
Palmitoyl Coenzyme A Hydrolase | dihomo-gamma-linolenyl coenzyme A + H2O → CoA + dihomo-gamma-linolenic acid (n-6) + H+ | cytosol | 3.1.2.2 | HMPREF1062_RS23485 or INE78_RS26840 | -
Palmitoyl Coenzyme A Hydrolase | arachidonoyl-CoA(4-) + H2O → arachidonate + CoA + H+ | cytosol | 3.1.2.2 | INE78_RS26840 or HMPREF1062_RS23485 | -
Palmitoyl-CoA:retinol O-acyltransferase | O2 + Palmitoyl-CoA (n-C16:0CoA) + All-trans-Retinol → Retinyl Palmitate + CoA + H2O | cytosol | - | HMPREF1062_RS11380 or WP_007217042.1 | -